# Metabolic pathways - Fusobacterium animalis 7_1 (part 1 of 4)
KEGG pathway fne01100
Organism: Fusobacterium animalis 7_1 (Prokaryotes > Bacteria > Fusobacteriota > Fusobacterium)
Projected from a reference pathway through KEGG orthologs, so not all of it need apply to this organism.
Class: Pathway map

Fatty acid biosynthesis, elongation (module M00083, complete in this genome)
Step 1: Acetyl-[acyl-carrier protein] + Malonyl-[acyl-carrier protein] <=> Acetoacetyl-[acp]. Acetyl-[acyl-carrier protein] + Malonyl-[acyl-carrier protein] <=> Acetoacetyl-[acp] + CO2 + Acyl-carrier protein (R04355, EC 2.3.1.179). Catalysed by 3-oxoacyl-[acyl-carrier-protein] synthase II: FSDG_02051.
Step 2: Acetoacetyl-[acp] <=> (3R)-3-Hydroxybutanoyl-[acyl-carrier protein]. (3R)-3-Hydroxybutanoyl-[acyl-carrier protein] + NADP+ <=> Acetoacetyl-[acp] + NADPH + H+ (R04533, EC 1.1.1.100). Catalysed by 3-oxoacyl-[acyl-carrier protein] reductase: FSDG_01048.
Step 3: (3R)-3-Hydroxybutanoyl-[acyl-carrier protein] <=> But-2-enoyl-[acyl-carrier protein]. (3R)-3-Hydroxybutanoyl-[acyl-carrier protein] <=> But-2-enoyl-[acyl-carrier protein] + H2O (R04428, EC 4.2.1.59). Catalysed by 3-hydroxyacyl-[acyl-carrier-protein] dehydratase: FSDG_00961.
Step 4: But-2-enoyl-[acyl-carrier protein] <=> Butyryl-[acp]. Butyryl-[acp] + NAD+ <=> But-2-enoyl-[acyl-carrier protein] + NADH + H+ (R04429, EC 1.3.1.9). Catalysed by enoyl-[acyl-carrier protein] reductase II: FSDG_02075.
Step 5: Butyryl-[acp] + Malonyl-[acyl-carrier protein] <=> 3-Oxohexanoyl-[acp]. Butyryl-[acp] + Malonyl-[acyl-carrier protein] <=> 3-Oxohexanoyl-[acp] + CO2 + Acyl-carrier protein (R04952, EC 2.3.1.179). Catalysed by 3-oxoacyl-[acyl-carrier-protein] synthase II: FSDG_02051.
Step 6: 3-Oxohexanoyl-[acp] <=> (3R)-3-Hydroxyhexanoyl-[acyl-carrier protein]. (3R)-3-Hydroxyhexanoyl-[acyl-carrier protein] + NADP+ <=> 3-Oxohexanoyl-[acp] + NADPH + H+ (R04953, EC 1.1.1.100). Catalysed by 3-oxoacyl-[acyl-carrier protein] reductase: FSDG_01048.
Step 7: (3R)-3-Hydroxyhexanoyl-[acyl-carrier protein] <=> trans-Hex-2-enoyl-[acp]. (3R)-3-Hydroxyhexanoyl-[acyl-carrier protein] <=> trans-Hex-2-enoyl-[acp] + H2O (R04954, EC 4.2.1.59). Catalysed by 3-hydroxyacyl-[acyl-carrier-protein] dehydratase: FSDG_00961.
Step 8: trans-Hex-2-enoyl-[acp] <=> Hexanoyl-[acp]. Hexanoyl-[acp] + NAD+ <=> trans-Hex-2-enoyl-[acp] + NADH + H+ (R04955, EC 1.3.1.9). Catalysed by enoyl-[acyl-carrier protein] reductase II: FSDG_02075.
Step 9: Hexanoyl-[acp] + Malonyl-[acyl-carrier protein] <=> 3-Oxooctanoyl-[acp]. Hexanoyl-[acp] + Malonyl-[acyl-carrier protein] <=> 3-Oxooctanoyl-[acp] + CO2 + Acyl-carrier protein (R04957, EC 2.3.1.179). Catalysed by 3-oxoacyl-[acyl-carrier-protein] synthase II: FSDG_02051.
Step 10: 3-Oxooctanoyl-[acp] <=> (3R)-3-Hydroxyoctanoyl-[acyl-carrier protein]. (3R)-3-Hydroxyoctanoyl-[acyl-carrier protein] + NADP+ <=> 3-Oxooctanoyl-[acp] + NADPH + H+ (R04536, EC 1.1.1.100). Catalysed by 3-oxoacyl-[acyl-carrier protein] reductase: FSDG_01048.
Step 11: (3R)-3-Hydroxyoctanoyl-[acyl-carrier protein] <=> trans-Oct-2-enoyl-[acp]. (3R)-3-Hydroxyoctanoyl-[acyl-carrier protein] <=> trans-Oct-2-enoyl-[acp] + H2O (R04537, EC 4.2.1.59). Catalysed by 3-hydroxyacyl-[acyl-carrier-protein] dehydratase: FSDG_00961.
Step 12: trans-Oct-2-enoyl-[acp] <=> Octanoyl-[acp]. Octanoyl-[acp] + NAD+ <=> trans-Oct-2-enoyl-[acp] + NADH + H+ (R04958, EC 1.3.1.9). Catalysed by enoyl-[acyl-carrier protein] reductase II: FSDG_02075.
Step 13: Octanoyl-[acp] + Malonyl-[acyl-carrier protein] <=> 3-Oxodecanoyl-[acp]. Octanoyl-[acp] + Malonyl-[acyl-carrier protein] <=> 3-Oxodecanoyl-[acp] + CO2 + Acyl-carrier protein (R04960, EC 2.3.1.179). Catalysed by 3-oxoacyl-[acyl-carrier-protein] synthase II: FSDG_02051.
Step 14: 3-Oxodecanoyl-[acp] <=> (3R)-3-Hydroxydecanoyl-[acyl-carrier protein]. (3R)-3-Hydroxydecanoyl-[acyl-carrier protein] + NADP+ <=> 3-Oxodecanoyl-[acp] + NADPH (R04534, EC 1.1.1.100). Catalysed by 3-oxoacyl-[acyl-carrier protein] reductase: FSDG_01048.
Step 15: (3R)-3-Hydroxydecanoyl-[acyl-carrier protein] <=> trans-Dec-2-enoyl-[acp]. (3R)-3-Hydroxydecanoyl-[acyl-carrier protein] <=> trans-Dec-2-enoyl-[acp] + H2O (R04535, EC 4.2.1.59). Catalysed by 3-hydroxyacyl-[acyl-carrier-protein] dehydratase: FSDG_00961.
Step 16: trans-Dec-2-enoyl-[acp] <=> Decanoyl-[acp]. Decanoyl-[acp] + NAD+ <=> trans-Dec-2-enoyl-[acp] + NADH + H+ (R04961, EC 1.3.1.9). Catalysed by enoyl-[acyl-carrier protein] reductase II: FSDG_02075.
Step 17: Decanoyl-[acp] + Malonyl-[acyl-carrier protein] <=> 3-Oxododecanoyl-[acp]. Decanoyl-[acp] + Malonyl-[acyl-carrier protein] <=> 3-Oxododecanoyl-[acp] + CO2 + Acyl-carrier protein (R04963, EC 2.3.1.179). Catalysed by 3-oxoacyl-[acyl-carrier-protein] synthase II: FSDG_02051.
Step 18: 3-Oxododecanoyl-[acp] <=> (3R)-3-Hydroxydodecanoyl-[acyl-carrier protein]. (3R)-3-Hydroxydodecanoyl-[acyl-carrier protein] + NADP+ <=> 3-Oxododecanoyl-[acp] + NADPH + H+ (R04964, EC 1.1.1.100). Catalysed by 3-oxoacyl-[acyl-carrier protein] reductase: FSDG_01048.
Step 19: (3R)-3-Hydroxydodecanoyl-[acyl-carrier protein] <=> trans-Dodec-2-enoyl-[acp]. (3R)-3-Hydroxydodecanoyl-[acyl-carrier protein] <=> trans-Dodec-2-enoyl-[acp] + H2O (R04965, EC 4.2.1.59). Catalysed by 3-hydroxyacyl-[acyl-carrier-protein] dehydratase: FSDG_00961.
Step 20: trans-Dodec-2-enoyl-[acp] <=> Dodecanoyl-[acyl-carrier protein]. Dodecanoyl-[acyl-carrier protein] + NAD+ <=> trans-Dodec-2-enoyl-[acp] + NADH + H+ (R04724, EC 1.3.1.9). Catalysed by enoyl-[acyl-carrier protein] reductase II: FSDG_02075.
Step 21: Dodecanoyl-[acyl-carrier protein] + Malonyl-[acyl-carrier protein] <=> 3-Oxotetradecanoyl-[acp]. Dodecanoyl-[acyl-carrier protein] + Malonyl-[acyl-carrier protein] <=> 3-Oxotetradecanoyl-[acp] + CO2 + Acyl-carrier protein (R04726, EC 2.3.1.179). Catalysed by 3-oxoacyl-[acyl-carrier-protein] synthase II: FSDG_02051.
Step 22: 3-Oxotetradecanoyl-[acp] <=> (3R)-3-Hydroxytetradecanoyl-[acyl-carrier protein]. (3R)-3-Hydroxytetradecanoyl-[acyl-carrier protein] + NADP+ <=> 3-Oxotetradecanoyl-[acp] + NADPH + H+ (R04566, EC 1.1.1.100). Catalysed by 3-oxoacyl-[acyl-carrier protein] reductase: FSDG_01048.
Step 23: (3R)-3-Hydroxytetradecanoyl-[acyl-carrier protein] <=> trans-Tetradec-2-enoyl-[acp]. (3R)-3-Hydroxytetradecanoyl-[acyl-carrier protein] <=> trans-Tetradec-2-enoyl-[acp] + H2O (R04568, EC 4.2.1.59). Catalysed by 3-hydroxyacyl-[acyl-carrier-protein] dehydratase: FSDG_00961.
Step 24: trans-Tetradec-2-enoyl-[acp] <=> Tetradecanoyl-[acp]. Tetradecanoyl-[acp] + NAD+ <=> trans-Tetradec-2-enoyl-[acp] + NADH + H+ (R04966, EC 1.3.1.9). Catalysed by enoyl-[acyl-carrier protein] reductase II: FSDG_02075.
Step 25: Tetradecanoyl-[acp] + Malonyl-[acyl-carrier protein] <=> 3-Oxohexadecanoyl-[acp]. Tetradecanoyl-[acp] + Malonyl-[acyl-carrier protein] <=> 3-Oxohexadecanoyl-[acp] + CO2 + Acyl-carrier protein (R04968, EC 2.3.1.179). Catalysed by 3-oxoacyl-[acyl-carrier-protein] synthase II: FSDG_02051.
Step 26: 3-Oxohexadecanoyl-[acp] <=> (3R)-3-Hydroxypalmitoyl-[acyl-carrier protein]. (3R)-3-Hydroxypalmitoyl-[acyl-carrier protein] + NADP+ <=> 3-Oxohexadecanoyl-[acp] + NADPH + H+ (R04543, EC 1.1.1.100). Catalysed by 3-oxoacyl-[acyl-carrier protein] reductase: FSDG_01048.
Step 27: (3R)-3-Hydroxypalmitoyl-[acyl-carrier protein] <=> trans-Hexadec-2-enoyl-[acp]. (3R)-3-Hydroxypalmitoyl-[acyl-carrier protein] <=> trans-Hexadec-2-enoyl-[acp] + H2O (R04544, EC 4.2.1.59). Catalysed by 3-hydroxyacyl-[acyl-carrier-protein] dehydratase: FSDG_00961.
Step 28: trans-Hexadec-2-enoyl-[acp] <=> Hexadecanoyl-[acp]. Hexadecanoyl-[acp] + NAD+ <=> trans-Hexadec-2-enoyl-[acp] + NADH + H+ (R04969, EC 1.3.1.9). Catalysed by enoyl-[acyl-carrier protein] reductase II: FSDG_02075.

Cobalamin biosynthesis, anaerobic, uroporphyrinogen III => sirohydrochlorin => cobyrinate a,c-diamide (module M00924, complete in this genome)
Step 1: Uroporphyrinogen III <=> Precorrin 2. 2 S-Adenosyl-L-methionine + Uroporphyrinogen III <=> 2 S-Adenosyl-L-homocysteine + Precorrin 2 (R03194, EC 2.1.1.107). Catalysed by uroporphyrinogen III methyltransferase / synthase: FSDG_00689.
Step 2: Precorrin 2 <=> Sirohydrochlorin. Precorrin 2 + NAD+ <=> Sirohydrochlorin + NADH + H+ (R03947, EC 1.3.1.76). Catalysed by precorrin-2 dehydrogenase: FSDG_01010.
Step 3: Sirohydrochlorin <=> Cobalt-sirohydrochlorin. Sirohydrochlorin + Cobalt ion <=> Cobalt-sirohydrochlorin + 2 H+ (R05807, EC 4.99.1.3). Catalysed by sirohydrochlorin cobaltochelatase: FSDG_00201.
Step 4: Cobalt-sirohydrochlorin <=> Cobalt-factor III. Cobalt-sirohydrochlorin + S-Adenosyl-L-methionine <=> Cobalt-factor III + S-Adenosyl-L-homocysteine (R05808, EC 2.1.1.151). Catalysed by precorrin-2/cobalt-factor-2 C20-methyltransferase: FSDG_00504.
Step 5: Cobalt-factor III <=> Cobalt-precorrin 4. S-Adenosyl-L-methionine + Cobalt-factor III + Reduced acceptor <=> S-Adenosyl-L-homocysteine + Cobalt-precorrin 4 + Acceptor (R11580, EC 2.1.1.272). Catalysed by precorrin-3B C17-methyltransferase / cobalt-factor III methyltransferase: FSDG_00515.
Step 6: Cobalt-precorrin 4 <=> Cobalt-precorrin 5A. Cobalt-precorrin 4 + S-Adenosyl-L-methionine <=> Cobalt-precorrin 5A + S-Adenosyl-L-homocysteine (R05810, EC 2.1.1.271). Catalysed by precorrin-4/cobalt-precorrin-4 C11-methyltransferase: FSDG_00506.
Step 7: Cobalt-precorrin 5A <=> Cobalt-precorrin 5B. Cobalt-precorrin 5A + H2O <=> Cobalt-precorrin 5B + Acetaldehyde (R07772, EC 3.7.1.12). Catalysed by cobalt-precorrin 5A hydrolase: FSDG_00514.
Step 8: Cobalt-precorrin 5B <=> Cobalt-precorrin 6. Cobalt-precorrin 5B + S-Adenosyl-L-methionine <=> Cobalt-precorrin 6 + S-Adenosyl-L-homocysteine (R07773, EC 2.1.1.195). Catalysed by cobalt-precorrin-5B (C1)-methyltransferase: FSDG_00497.
Step 9: Cobalt-precorrin 6 <=> Cobalt-dihydro-precorrin 6. Cobalt-precorrin 6 + NADH + H+ <=> Cobalt-dihydro-precorrin 6 + NAD+ (R05812, EC 1.3.1.106). Catalysed by precorrin-6A/cobalt-precorrin-6A reductase: FSDG_00516.
Step 10: Cobalt-dihydro-precorrin 6 <=> Cobalt-precorrin 7. Cobalt-dihydro-precorrin 6 + S-Adenosyl-L-methionine <=> Cobalt-precorrin 7 + S-Adenosyl-L-homocysteine + CO2 (R07774, EC 2.1.1.196). Catalysed by cobalt-precorrin-6B (C15)-methyltransferase: FSDG_00500.
Step 11: Cobalt-precorrin 7 <=> Cobalt-precorrin 8. Cobalt-precorrin 7 + S-Adenosyl-L-methionine <=> Cobalt-precorrin 8 + S-Adenosyl-L-homocysteine (R07775, EC 2.1.1.289). Catalysed by cobalt-precorrin-7 (C5)-methyltransferase: FSDG_00498.
Step 12: Cobalt-precorrin 8 <=> Cobyrinate (R05814, EC 5.4.99.60). Catalysed by precorrin-8X/cobalt-precorrin-8 methylmutase: FSDG_00494.
Step 13: Cobyrinate <=> Cob(II)yrinate a,c diamide. Cobyrinate + 2 L-Glutamine + 2 ATP + 2 H2O <=> Cob(II)yrinate a,c diamide + 2 L-Glutamate + 2 ADP + 2 Orthophosphate (R05815, EC 6.3.5.11). Catalysed by cobyrinic acid a,c-diamide synthase: FSDG_00492.

Cobalamin biosynthesis, cobyrinate a,c-diamide => cobalamin (module M00122, complete in this genome)
Step 1: Cob(II)yrinate a,c diamide <=> Adenosyl cobyrinate a,c diamide. 2 ATP + 2 Cob(II)yrinate a,c diamide + [Reduced NADPH---hemoprotein reductase] <=> 2 Triphosphate + 2 Adenosyl cobyrinate a,c diamide + [Oxidized NADPH---hemoprotein reductase] (R12184, EC 2.5.1.17). Catalysed by cob(I)alamin adenosyltransferase: FSDG_00156; cob(I)alamin adenosyltransferase: FSDG_01430.
Step 2: Adenosyl cobyrinate a,c diamide <=> Adenosyl cobyrinate hexaamide. Adenosyl cobyrinate a,c diamide + 4 L-Glutamine + 4 ATP + 4 H2O <=> Adenosyl cobyrinate hexaamide + 4 L-Glutamate + 4 Orthophosphate + 4 ADP (R05225, EC 6.3.5.10). Catalysed by adenosylcobyric acid synthase: FSDG_00487, FSDG_02196.
Step 3: Adenosyl cobyrinate hexaamide <=> Adenosyl cobinamide. ATP + Adenosyl cobyrinate hexaamide + (R)-1-Aminopropan-2-ol <=> ADP + Orthophosphate + Adenosyl cobinamide (R07302, EC 6.3.1.10). Catalysed by adenosylcobinamide-phosphate synthase: FSDG_00489.
Step 4: Adenosyl cobinamide <=> Adenosyl cobinamide phosphate. Adenosyl cobinamide + ATP <=> Adenosyl cobinamide phosphate + ADP (R05221, EC 2.7.1.156). Catalysed by adenosylcobinamide kinase / adenosylcobinamide-phosphate guanylyltransferase: FSDG_00549. Alternatively: Adenosyl cobinamide + GTP <=> Adenosyl cobinamide phosphate + GDP (R06558, EC 2.7.1.156). Catalysed by adenosylcobinamide kinase / adenosylcobinamide-phosphate guanylyltransferase: FSDG_00549.
  Alternative to steps 3-4: Adenosyl cobyrinate hexaamide <=> Adenosyl cobinamide phosphate. Adenosyl cobyrinate hexaamide + D-1-Aminopropan-2-ol O-phosphate + ATP <=> Adenosyl cobinamide phosphate + ADP + Orthophosphate (R06529, EC 6.3.1.10). Catalysed by adenosylcobinamide-phosphate synthase: FSDG_00489.
Step 5: Adenosyl cobinamide phosphate <=> Adenosine-GDP-cobinamide. Adenosyl cobinamide phosphate + GTP <=> Adenosine-GDP-cobinamide + Diphosphate (R05222, EC 2.7.7.62). Catalysed by adenosylcobinamide kinase / adenosylcobinamide-phosphate guanylyltransferase: FSDG_00549.
Step 6: New starting compound: Dimethylbenzimidazole <=> N1-(5-Phospho-alpha-D-ribosyl)-5,6-dimethylbenzimidazole. Nicotinate D-ribonucleotide + Dimethylbenzimidazole <=> Nicotinate + N1-(5-Phospho-alpha-D-ribosyl)-5,6-dimethylbenzimidazole + H+ (R04148, EC 2.4.2.21). Catalysed by nicotinate-nucleotide--dimethylbenzimidazole phosphoribosyltransferase: FSDG_00552.
Step 7: N1-(5-Phospho-alpha-D-ribosyl)-5,6-dimethylbenzimidazole <=> alpha-Ribazole. N1-(5-Phospho-alpha-D-ribosyl)-5,6-dimethylbenzimidazole + H2O <=> alpha-Ribazole + Orthophosphate (R04594, EC 3.1.3.73). Catalysed by alpha-ribazole phosphatase: FSDG_00551.
Step 8: Adenosine-GDP-cobinamide + alpha-Ribazole <=> Cobamide coenzyme. Cobamide coenzyme + GMP <=> Adenosine-GDP-cobinamide + alpha-Ribazole (R05223, EC 2.7.8.26). Catalysed by adenosylcobinamide-GDP ribazoletransferase: FSDG_00550.

Glycolysis (Embden-Meyerhof pathway), glucose => pyruvate (module M00001, complete in this genome)
Step 1: alpha-D-Glucose <=> alpha-D-Glucose 6-phosphate. ATP + alpha-D-Glucose <=> ADP + alpha-D-Glucose 6-phosphate (R01786, EC 2.7.1.2). Catalysed by glucokinase: FSDG_00826.
Step 2: alpha-D-Glucose 6-phosphate <=> D-Fructose 6-phosphate (R13199, EC 5.3.1.9). Catalysed by glucose-6-phosphate isomerase: FSDG_02153.
Step 3: D-Fructose 6-phosphate <=> D-Fructose 1,6-bisphosphate. ATP + D-Fructose 6-phosphate <=> ADP + D-Fructose 1,6-bisphosphate (R00756, EC 2.7.1.11). Catalysed by 6-phosphofructokinase 1: FSDG_01784.
Step 4: D-Fructose 1,6-bisphosphate <=> Glycerone phosphate + D-Glyceraldehyde 3-phosphate (R01068, EC 4.1.2.13). Catalysed by fructose-bisphosphate aldolase, class I: FSDG_00042.
Step 5: Glycerone phosphate <=> D-Glyceraldehyde 3-phosphate. D-Glyceraldehyde 3-phosphate <=> Glycerone phosphate (R01015, EC 5.3.1.1). Catalysed by triosephosphate isomerase (TIM): FSDG_01353.
Step 6: D-Glyceraldehyde 3-phosphate <=> 3-Phospho-D-glyceroyl phosphate. D-Glyceraldehyde 3-phosphate + Orthophosphate + NAD+ <=> 3-Phospho-D-glyceroyl phosphate + NADH + H+ (R01061, EC 1.2.1.12). Catalysed by glyceraldehyde 3-phosphate dehydrogenase (phosphorylating): FSDG_00693.
Step 7: 3-Phospho-D-glyceroyl phosphate <=> 3-Phospho-D-glycerate. ATP + 3-Phospho-D-glycerate <=> ADP + 3-Phospho-D-glyceroyl phosphate (R01512, EC 2.7.2.3). Catalysed by phosphoglycerate kinase: FSDG_00694.
Step 8: 3-Phospho-D-glycerate <=> 2-Phospho-D-glycerate. 2-Phospho-D-glycerate <=> 3-Phospho-D-glycerate (R01518, EC 5.4.2.11). Catalysed by 2,3-bisphosphoglycerate-dependent phosphoglycerate mutase: FSDG_00319.
Step 9: 2-Phospho-D-glycerate <=> Phosphoenolpyruvate. Reaction R00658. No gene is listed for this step.
Step 10: Phosphoenolpyruvate <=> Pyruvate. ATP + Pyruvate <=> ADP + Phosphoenolpyruvate (R00200, EC 2.7.1.40). Catalysed by pyruvate kinase: FSDG_01440.

Gluconeogenesis, oxaloacetate => fructose-6P (module M00003, complete in this genome)
Step 1: Oxaloacetate <=> Phosphoenolpyruvate. ATP + Oxaloacetate <=> ADP + Phosphoenolpyruvate + CO2 (R00341, EC 4.1.1.49). Catalysed by phosphoenolpyruvate carboxykinase (ATP): FSDG_00811.
Step 2: Phosphoenolpyruvate <=> 2-Phospho-D-glycerate. Reaction R00658. No gene is listed for this step.
Step 3: 2-Phospho-D-glycerate <=> 3-Phospho-D-glycerate. Reaction R01518 (FSDG_00319), as in step 8 of module M00001.
Step 4: 3-Phospho-D-glycerate <=> 3-Phospho-D-glyceroyl phosphate. Reaction R01512 (FSDG_00694), as in step 7 of module M00001.
Step 5: 3-Phospho-D-glyceroyl phosphate <=> D-Glyceraldehyde 3-phosphate. Reaction R01061 (FSDG_00693), as in step 6 of module M00001.
Step 6: D-Glyceraldehyde 3-phosphate <=> Glycerone phosphate. Reaction R01015 (FSDG_01353), as in step 5 of module M00001.
Step 7: Glycerone phosphate + D-Glyceraldehyde 3-phosphate <=> D-Fructose 1,6-bisphosphate. Reaction R01068 (FSDG_00042), as in step 4 of module M00001.
Step 8: D-Fructose 1,6-bisphosphate <=> D-Fructose 6-phosphate. D-Fructose 1,6-bisphosphate + H2O <=> D-Fructose 6-phosphate + Orthophosphate (R00762, EC 3.1.3.11). Catalysed by fructose-1,6-bisphosphatase II: FSDG_00606; fructose-1,6-bisphosphatase III: FSDG_00404.

UDP-MurNAc biosynthesis, Fru-6P => UDP-MurNAc (module M00995, complete in this genome)
Step 1: D-Fructose 6-phosphate <=> D-Glucosamine 6-phosphate. L-Glutamine + D-Fructose 6-phosphate <=> L-Glutamate + D-Glucosamine 6-phosphate (R00768, EC 2.6.1.16). Catalysed by glutamine---fructose-6-phosphate transaminase (isomerizing): FSDG_01113.
Step 2: D-Glucosamine 6-phosphate <=> alpha-D-Glucosamine 1-phosphate. alpha-D-Glucosamine 1-phosphate <=> D-Glucosamine 6-phosphate (R02060, EC 5.4.2.10). Catalysed by phosphoglucosamine mutase: FSDG_00088.
Step 3: alpha-D-Glucosamine 1-phosphate <=> N-Acetyl-alpha-D-glucosamine 1-phosphate. Acetyl-CoA + alpha-D-Glucosamine 1-phosphate <=> CoA + N-Acetyl-alpha-D-glucosamine 1-phosphate (R05332, EC 2.3.1.157). Catalysed by bifunctional UDP-N-acetylglucosamine pyrophosphorylase / glucosamine-1-phosphate N-acetyltransferase: FSDG_01520.
Step 4: N-Acetyl-alpha-D-glucosamine 1-phosphate <=> UDP-N-acetyl-alpha-D-glucosamine. UTP + N-Acetyl-alpha-D-glucosamine 1-phosphate <=> Diphosphate + UDP-N-acetyl-alpha-D-glucosamine (R00416, EC 2.7.7.23). Catalysed by bifunctional UDP-N-acetylglucosamine pyrophosphorylase / glucosamine-1-phosphate N-acetyltransferase: FSDG_01520.
Step 5: UDP-N-acetyl-alpha-D-glucosamine <=> UDP-N-acetyl-3-(1-carboxyvinyl)-D-glucosamine. Phosphoenolpyruvate + UDP-N-acetyl-alpha-D-glucosamine <=> UDP-N-acetyl-3-(1-carboxyvinyl)-D-glucosamine + Orthophosphate (R00660, EC 2.5.1.7). Catalysed by UDP-N-acetylglucosamine 1-carboxyvinyltransferase: FSDG_01669.
Step 6: UDP-N-acetyl-3-(1-carboxyvinyl)-D-glucosamine <=> UDP-N-acetylmuramate. UDP-N-acetylmuramate + NAD+ <=> UDP-N-acetyl-3-(1-carboxyvinyl)-D-glucosamine + NADH + H+ (R03191, EC 1.3.1.98). Catalysed by UDP-N-acetylmuramate dehydrogenase: FSDG_01765. Alternatively: UDP-N-acetylmuramate + NADP+ <=> UDP-N-acetyl-3-(1-carboxyvinyl)-D-glucosamine + NADPH + H+ (R03192, EC 1.3.1.98). Catalysed by UDP-N-acetylmuramate dehydrogenase: FSDG_01765.

Histidine degradation, histidine => N-formiminoglutamate => glutamate (module M00045, complete in this genome)
Step 1: L-Histidine <=> Urocanate. L-Histidine <=> Urocanate + Ammonia (R01168, EC 4.3.1.3). Catalysed by histidine ammonia-lyase: FSDG_00398.
Step 2: Urocanate <=> 4-Imidazolone-5-propanoate. 4-Imidazolone-5-propanoate <=> Urocanate + H2O (R02914, EC 4.2.1.49). Catalysed by urocanate hydratase: FSDG_00399.
Step 3: 4-Imidazolone-5-propanoate <=> N-Formimino-L-glutamate. 4-Imidazolone-5-propanoate + H2O <=> N-Formimino-L-glutamate (R02288, EC 3.5.2.7). Catalysed by imidazolonepropionase: FSDG_00337.
Step 4: N-Formimino-L-glutamate <=> N-Formyl-L-glutamate. Reaction R02286. No gene is listed for this step.
Step 5: N-Formyl-L-glutamate <=> L-Glutamate. Reaction R00525. No gene is listed for this step.
  Alternative to steps 4-5: N-Formimino-L-glutamate <=> L-Glutamate. N-Formimino-L-glutamate + H2O <=> L-Glutamate + Formamide (R02285, EC 3.5.3.8). Catalysed by formiminoglutamase: FSDG_00702. Alternatively: 5-Formiminotetrahydrofolate + L-Glutamate <=> Tetrahydrofolate + N-Formimino-L-glutamate (R02287, EC 2.1.2.5). Catalysed by glutamate formiminotransferase / 5-formyltetrahydrofolate cyclo-ligase: FSDG_00338.

Coenzyme A biosynthesis, pantothenate => CoA (module M00120, complete in this genome)
Step 1: Pantothenate <=> D-4'-Phosphopantothenate. ATP + Pantothenate <=> ADP + D-4'-Phosphopantothenate (R03018, EC 2.7.1.33). Catalysed by type III pantothenate kinase: FSDG_00372.
Step 2: D-4'-Phosphopantothenate <=> (R)-4'-Phosphopantothenoyl-L-cysteine. CTP + D-4'-Phosphopantothenate + L-Cysteine <=> CMP + Diphosphate + (R)-4'-Phosphopantothenoyl-L-cysteine (R04231, EC 6.3.2.5). Catalysed by phosphopantothenoylcysteine decarboxylase / phosphopantothenate---cysteine ligase: FSDG_00294.
Step 3: (R)-4'-Phosphopantothenoyl-L-cysteine <=> Pantetheine 4'-phosphate. (R)-4'-Phosphopantothenoyl-L-cysteine <=> Pantetheine 4'-phosphate + CO2 (R03269, EC 4.1.1.36). Catalysed by phosphopantothenoylcysteine decarboxylase / phosphopantothenate---cysteine ligase: FSDG_00294.
Step 4: Pantetheine 4'-phosphate <=> Dephospho-CoA. ATP + Pantetheine 4'-phosphate <=> Diphosphate + Dephospho-CoA (R03035, EC 2.7.7.3). Catalysed by pantetheine-phosphate adenylyltransferase: FSDG_02055.
Step 5: Dephospho-CoA <=> CoA. ATP + Dephospho-CoA <=> ADP + CoA (R00130, EC 2.7.1.24). Catalysed by dephospho-CoA kinase: FSDG_01821.

Biotin biosynthesis, pimeloyl-ACP/CoA => biotin (module M00123, complete in this genome)
Step 1: Pimeloyl-[acyl-carrier protein] <=> 8-Amino-7-oxononanoate. Pimeloyl-[acyl-carrier protein] + L-Alanine <=> 8-Amino-7-oxononanoate + Acyl-carrier protein + CO2 (R10124, EC 2.3.1.47). Catalysed by 8-amino-7-oxononanoate synthase: FSDG_00572.
Step 2: New starting compound: Pimeloyl-CoA <=> 8-Amino-7-oxononanoate. Pimeloyl-CoA + L-Alanine <=> 8-Amino-7-oxononanoate + CoA + CO2 (R03210, EC 2.3.1.47). Catalysed by 8-amino-7-oxononanoate synthase: FSDG_00572.
Step 3: 8-Amino-7-oxononanoate <=> 7,8-Diaminononanoate. S-Adenosyl-L-methionine + 8-Amino-7-oxononanoate <=> S-Adenosyl-4-methylthio-2-oxobutanoate + 7,8-Diaminononanoate (R03231, EC 2.6.1.62). Catalysed by adenosylmethionine---8-amino-7-oxononanoate aminotransferase: FSDG_00463.
Step 4: 7,8-Diaminononanoate <=> Dethiobiotin. ATP + 7,8-Diaminononanoate + CO2 <=> ADP + Orthophosphate + Dethiobiotin (R03182, EC 6.3.3.3). Catalysed by dethiobiotin synthetase: FSDG_00464.
Step 5: Dethiobiotin <=> Biotin. Dethiobiotin + Sulfur donor + 2 S-Adenosyl-L-methionine + 2 e- + 2 H+ <=> Biotin + 2 L-Methionine + 2 5'-Deoxyadenosine (R01078, EC 2.8.1.6). Catalysed by biotin synthase: FSDG_00465.

CMP-KDO biosynthesis, ribulose-5P => CMP-KDO (module M00063, complete in this genome)
Step 1: D-Ribulose 5-phosphate <=> D-Arabinose 5-phosphate. D-Arabinose 5-phosphate <=> D-Ribulose 5-phosphate (R01530, EC 5.3.1.13). Catalysed by arabinose-5-phosphate isomerase: FSDG_00560.
Step 2: D-Arabinose 5-phosphate <=> 3-Deoxy-D-manno-octulosonate 8-phosphate. 3-Deoxy-D-manno-octulosonate 8-phosphate + Orthophosphate <=> Phosphoenolpyruvate + D-Arabinose 5-phosphate + H2O (R03254, EC 2.5.1.55). Catalysed by 2-dehydro-3-deoxyphosphooctonate aldolase (KDO 8-P synthase): FSDG_00235.
Step 3: 3-Deoxy-D-manno-octulosonate 8-phosphate <=> 3-Deoxy-D-manno-octulosonate. 3-Deoxy-D-manno-octulosonate 8-phosphate + H2O <=> 3-Deoxy-D-manno-octulosonate + Orthophosphate (R03350, EC 3.1.3.45). Catalysed by 3-deoxy-D-manno-octulosonate 8-phosphate phosphatase (KDO 8-P phosphatase): FSDG_02120.
Step 4: 3-Deoxy-D-manno-octulosonate <=> CMP-3-deoxy-D-manno-octulosonate. CTP + 3-Deoxy-D-manno-octulosonate <=> Diphosphate + CMP-3-deoxy-D-manno-octulosonate (R03351, EC 2.7.7.38). Catalysed by 3-deoxy-manno-octulosonate cytidylyltransferase (CMP-KDO synthetase): FSDG_00925.

Galactose degradation, Leloir pathway, galactose => alpha-D-glucose-1P (module M00632, complete in this genome)
Step 1: D-Galactose <=> alpha-D-Galactose (R10619, EC 5.1.3.3). Catalysed by aldose 1-epimerase: FSDG_01859.
Step 2: alpha-D-Galactose <=> alpha-D-Galactose 1-phosphate. ATP + alpha-D-Galactose <=> ADP + alpha-D-Galactose 1-phosphate (R01092, EC 2.7.1.6). Catalysed by galactokinase: FSDG_02243.
Step 3: alpha-D-Galactose 1-phosphate + UDP-glucose <=> UDP-alpha-D-galactose + D-Glucose 1-phosphate. UDP-glucose + alpha-D-Galactose 1-phosphate <=> D-Glucose 1-phosphate + UDP-alpha-D-galactose (R00955, EC 2.7.7.12). Catalysed by UDPglucose--hexose-1-phosphate uridylyltransferase: FSDG_02242.
Step 4: UDP-alpha-D-galactose <=> UDP-glucose. UDP-glucose <=> UDP-alpha-D-galactose (R00291, EC 5.1.3.2). Catalysed by UDP-glucose 4-epimerase: FSDG_02241.

Glycogen biosynthesis, glucose-1P => glycogen/starch (module M00854, complete in this genome)
Step 1: D-Glucose 1-phosphate <=> UDP-glucose. UTP + D-Glucose 1-phosphate <=> Diphosphate + UDP-glucose (R00289, EC 2.7.7.9). Catalysed by UTP--glucose-1-phosphate uridylyltransferase: FSDG_00198.
Step 2: UDP-glucose <=> Amylose. Reaction R00292. No gene is listed for this step.
Step 3: From the substrate of step 1: D-Glucose 1-phosphate <=> ADP-glucose. ATP + D-Glucose 1-phosphate <=> Diphosphate + ADP-glucose (R00948, EC 2.7.7.27). Catalysed by glucose-1-phosphate adenylyltransferase: FSDG_00617, FSDG_00618.
Step 4: ADP-glucose <=> Amylose. ADP-glucose + Amylose <=> ADP + Amylose (R02421, EC 2.4.1.21). Catalysed by starch synthase: FSDG_00616.
Step 5: Amylose <=> Starch (R02110, EC 2.4.1.18). Catalysed by 1,4-alpha-glucan branching enzyme: FSDG_00619.

Phosphatidylethanolamine (PE) biosynthesis, PA => PS => PE (module M00093, complete in this genome)
Step 1: Phosphatidate <=> CDP-diacylglycerol. CTP + Phosphatidate <=> Diphosphate + CDP-diacylglycerol (R01799, EC 2.7.7.41). Catalysed by phosphatidate cytidylyltransferase: FSDG_00134, FSDG_00151.
Step 2: CDP-diacylglycerol <=> Phosphatidylserine. CDP-diacylglycerol + L-Serine <=> CMP + Phosphatidylserine (R01800, EC 2.7.8.8). Catalysed by CDP-diacylglycerol---serine O-phosphatidyltransferase: FSDG_00472.
Step 3: Phosphatidylserine <=> Phosphatidylethanolamine. Phosphatidylserine <=> Phosphatidylethanolamine + CO2 (R02055, EC 4.1.1.65). Catalysed by phosphatidylserine decarboxylase: FSDG_00070.

Staphylopine biosynthesis, L-histidine => staphylopine (module M00949, complete in this genome)
Step 1: L-Histidine <=> D-Histidine (R12313, EC 5.1.1.24). Catalysed by histidine racemase: FSDG_02337.
Step 2: D-Histidine <=> (2S)-2-Amino-4-{[(1R)-1-carboxy-2-(1H-imidazol-4-yl)ethyl]amino}butanoate. S-Adenosyl-L-methionine + D-Histidine <=> (2S)-2-Amino-4-{[(1R)-1-carboxy-2-(1H-imidazol-4-yl)ethyl]amino}butanoate + 5'-Methylthioadenosine (R12341, EC 2.5.1.152). Catalysed by histidine 2-aminobutanoyltransferase: FSDG_01138.
Step 3: (2S)-2-Amino-4-{[(1R)-1-carboxy-2-(1H-imidazol-4-yl)ethyl]amino}butanoate <=> Staphylopine. Staphylopine + NADP+ + H2O <=> (2S)-2-Amino-4-{[(1R)-1-carboxy-2-(1H-imidazol-4-yl)ethyl]amino}butanoate + Pyruvate + NADPH + H+ (R12237, EC 1.5.1.52). Catalysed by staphylopine/pseudopaline/yersinopine dehydrogenase: FSDG_01139.

Phosphate acetyltransferase-acetate kinase pathway, acetyl-CoA => acetate (module M00579, complete in this genome)
Step 1: Acetyl-CoA <=> Acetyl phosphate. Acetyl-CoA + Orthophosphate <=> CoA + Acetyl phosphate (R00230, EC 2.3.1.8). Catalysed by phosphate acetyltransferase: FSDG_00803; putative phosphotransacetylase: FSDG_02012.
Step 2: Acetyl phosphate <=> Acetate. ATP + Acetate <=> ADP + Acetyl phosphate (R00315, EC 2.7.2.1). Catalysed by acetate kinase: FSDG_00804.

Tetrahydrofolate biosynthesis, GTP => THF (module M00126, partly present)
Step 1: GTP <=> Formamidopyrimidine nucleoside triphosphate. GTP + H2O <=> Formamidopyrimidine nucleoside triphosphate (R00428, EC 3.5.4.16). Catalysed by GTP cyclohydrolase IA: FSDG_02296; GTP cyclohydrolase I: FSDG_00144.
Step 2: Formamidopyrimidine nucleoside triphosphate <=> 2,5-Diaminopyrimidine nucleoside triphosphate. Formamidopyrimidine nucleoside triphosphate + H2O <=> 2,5-Diaminopyrimidine nucleoside triphosphate + Formate (R05046, EC 3.5.4.16). Catalysed by GTP cyclohydrolase IA: FSDG_02296; GTP cyclohydrolase I: FSDG_00144.
Step 3: 2,5-Diaminopyrimidine nucleoside triphosphate <=> 2,5-Diamino-6-(5'-triphosphoryl-3',4'-trihydroxy-2'-oxopentyl)-amino-4-oxopyrimidine (R05048, EC 3.5.4.16). Catalysed by GTP cyclohydrolase IA: FSDG_02296; GTP cyclohydrolase I: FSDG_00144.
Step 4: 2,5-Diamino-6-(5'-triphosphoryl-3',4'-trihydroxy-2'-oxopentyl)-amino-4-oxopyrimidine <=> 7,8-Dihydroneopterin 3'-triphosphate. 7,8-Dihydroneopterin 3'-triphosphate + H2O <=> 2,5-Diamino-6-(5'-triphosphoryl-3',4'-trihydroxy-2'-oxopentyl)-amino-4-oxopyrimidine (R04639, EC 3.5.4.16). Catalysed by GTP cyclohydrolase IA: FSDG_02296; GTP cyclohydrolase I: FSDG_00144.
Step 5: 7,8-Dihydroneopterin 3'-triphosphate <=> Dihydroneopterin phosphate. Reaction R04638. No gene is listed for this step.
Step 6: Dihydroneopterin phosphate <=> 7,8-Dihydroneopterin. Reaction R04621. No gene is listed for this step.
Step 7: 7,8-Dihydroneopterin <=> 6-(Hydroxymethyl)-7,8-dihydropterin. 7,8-Dihydroneopterin <=> Glycolaldehyde + 6-(Hydroxymethyl)-7,8-dihydropterin (R03504, EC 4.1.2.25). Catalysed by dihydroneopterin aldolase / 2-amino-4-hydroxy-6-hydroxymethyldihydropteridine diphosphokinase: FSDG_02297.
Step 8: 6-(Hydroxymethyl)-7,8-dihydropterin <=> 6-Hydroxymethyl-7,8-dihydropterin diphosphate. ATP + 6-(Hydroxymethyl)-7,8-dihydropterin <=> AMP + 6-Hydroxymethyl-7,8-dihydropterin diphosphate (R03503, EC 2.7.6.3). Catalysed by dihydroneopterin aldolase / 2-amino-4-hydroxy-6-hydroxymethyldihydropteridine diphosphokinase: FSDG_02297.
Step 9: From the product of step 7: 6-(Hydroxymethyl)-7,8-dihydropterin <=> Dihydropteroate. 6-(Hydroxymethyl)-7,8-dihydropterin + 4-Aminobenzoate <=> Dihydropteroate + H2O (R03066, EC 2.5.1.15). Catalysed by dihydropteroate synthase: FSDG_02298.
Step 10: From the product of step 8: 6-Hydroxymethyl-7,8-dihydropterin diphosphate <=> Dihydropteroate. 6-Hydroxymethyl-7,8-dihydropterin diphosphate + 4-Aminobenzoate <=> Diphosphate + Dihydropteroate (R03067, EC 2.5.1.15). Catalysed by dihydropteroate synthase: FSDG_02298.
Step 11: Dihydropteroate <=> Dihydrofolate. ATP + Dihydropteroate + L-Glutamate <=> ADP + Orthophosphate + Dihydrofolate (R02237, EC 6.3.2.12, 6.3.2.17). Catalysed by dihydrofolate synthase / folylpolyglutamate synthase: FSDG_00449.
Step 12: Dihydrofolate <=> Tetrahydrofolate. Tetrahydrofolate + NAD+ <=> Dihydrofolate + NADH + H+ (R00936, EC 1.5.1.3). Catalysed by dihydrofolate reductase: FSDG_01326. Alternatively: Tetrahydrofolate + NADP+ <=> Dihydrofolate + NADPH + H+ (R00939, EC 1.5.1.3). Catalysed by dihydrofolate reductase: FSDG_01326.

De novo purine biosynthesis, PRPP + glutamine => IMP (module M00048, partly present)
Step 1: 5-Phospho-alpha-D-ribose 1-diphosphate + L-Glutamine <=> 5-Phosphoribosylamine. 5-Phosphoribosylamine + Diphosphate + L-Glutamate <=> L-Glutamine + 5-Phospho-alpha-D-ribose 1-diphosphate + H2O (R01072, EC 2.4.2.14). Catalysed by amidophosphoribosyltransferase: FSDG_00476.
Step 2: 5-Phosphoribosylamine <=> 5'-Phosphoribosylglycinamide. ATP + 5-Phosphoribosylamine + Glycine <=> ADP + Orthophosphate + 5'-Phosphoribosylglycinamide (R04144, EC 6.3.4.13). Catalysed by phosphoribosylamine---glycine ligase: FSDG_00482.
Step 3: 5'-Phosphoribosylglycinamide <=> 5'-Phosphoribosyl-N-formylglycinamide. 10-Formyltetrahydrofolate + 5'-Phosphoribosylglycinamide <=> Tetrahydrofolate + 5'-Phosphoribosyl-N-formylglycinamide (R04325, EC 2.1.2.2). Catalysed by phosphoribosylglycinamide formyltransferase 1: FSDG_00478.
Step 4: 5'-Phosphoribosyl-N-formylglycinamide <=> 2-(Formamido)-N1-(5'-phosphoribosyl)acetamidine. ATP + 5'-Phosphoribosyl-N-formylglycinamide + L-Glutamine + H2O <=> ADP + Orthophosphate + 2-(Formamido)-N1-(5'-phosphoribosyl)acetamidine + L-Glutamate (R04463, EC 6.3.5.3). Catalysed by phosphoribosylformylglycinamidine synthase: FSDG_00473.
Step 5: 2-(Formamido)-N1-(5'-phosphoribosyl)acetamidine <=> Aminoimidazole ribotide. ATP + 2-(Formamido)-N1-(5'-phosphoribosyl)acetamidine <=> ADP + Orthophosphate + Aminoimidazole ribotide (R04208, EC 6.3.3.1). Catalysed by phosphoribosylformylglycinamidine cyclo-ligase: FSDG_00477.
Step 6: Aminoimidazole ribotide <=> 5-Carboxyamino-1-(5-phospho-D-ribosyl)imidazole. Reaction R07404. No gene is listed for this step.
